A KEGG organism pathway
Organism: Waddlia chondrophila (Prokaryotes > Bacteria > Chlamydiota > Waddlia) (part 1 of 2)
Genes are placed on KEGG's reference pathway by orthology. The organism may not use every step.

## Reaction sequence 1
(1) Phosphoenolpyruvate + D-Erythrose 4-phosphate <=> 2-Dehydro-3-deoxy-D-arabino-heptonate 7-phosphate. Phosphoenolpyruvate + D-Erythrose 4-phosphate + H2O <=> 2-Dehydro-3-deoxy-D-arabino-heptonate 7-phosphate + Orthophosphate (R01826, EC 2.5.1.54). Catalysed by 3-deoxy-7-phosphoheptulonate synthase: aroF (wcw_1325).
(2) 2-Dehydro-3-deoxy-D-arabino-heptonate 7-phosphate <=> 3-Dehydroquinate. 2-Dehydro-3-deoxy-D-arabino-heptonate 7-phosphate <=> 3-Dehydroquinate + Orthophosphate (R03083, EC 4.2.3.4). Catalysed by 3-dehydroquinate synthase: aroB (wcw_1304).
(3) 3-Dehydroquinate <=> 3-Dehydroshikimate. 3-Dehydroquinate <=> 3-Dehydroshikimate + H2O (R03084, EC 4.2.1.10). Catalysed by 3-dehydroquinate dehydratase / shikimate dehydrogenase: aroDE (wcw_1305).
(4) 3-Dehydroshikimate <=> Shikimate. Shikimate + NADP+ <=> 3-Dehydroshikimate + NADPH + H+ (R02413, EC 1.1.1.25). Catalysed by 3-dehydroquinate dehydratase / shikimate dehydrogenase: aroDE.
(5) Shikimate <=> Shikimate 3-phosphate. ATP + Shikimate <=> ADP + Shikimate 3-phosphate (R02412, EC 2.7.1.71). Catalysed by shikimate kinase: aroK (wcw_1303).
(6) Shikimate 3-phosphate <=> 5-O-(1-Carboxyvinyl)-3-phosphoshikimate. Phosphoenolpyruvate + Shikimate 3-phosphate <=> Orthophosphate + 5-O-(1-Carboxyvinyl)-3-phosphoshikimate (R03460, EC 2.5.1.19). Catalysed by 3-phosphoshikimate 1-carboxyvinyltransferase: aroA (wcw_1302).
(7) 5-O-(1-Carboxyvinyl)-3-phosphoshikimate <=> Chorismate. 5-O-(1-Carboxyvinyl)-3-phosphoshikimate <=> Chorismate + Orthophosphate (R01714, EC 4.2.3.5). Catalysed by chorismate synthase: aroC (wcw_1054).

## Reaction sequence 2
(1) Acetyl-CoA + Oxaloacetate <=> Citrate. Citrate + CoA <=> Acetyl-CoA + H2O + Oxaloacetate (R00351, EC 2.3.3.1, 2.3.3.5). Catalysed by citrate synthase: gltA (wcw_1240); 2-methylcitrate synthase: prpC (wcw_1475).
(2) Citrate <=> cis-Aconitate. Citrate <=> cis-Aconitate + H2O (R01325, EC 4.2.1.3). Catalysed by aconitate hydratase: acn (wcw_0892).
(3) cis-Aconitate <=> Isocitrate. Isocitrate <=> cis-Aconitate + H2O (R01900, EC 4.2.1.3). Catalysed by aconitate hydratase: acn.
(4) Isocitrate <=> Glyoxylate. Isocitrate <=> Succinate + Glyoxylate (R00479, EC 4.1.3.1). Catalysed by isocitrate/methylisocitrate lyase: aceA (wcw_0719).
(5) Acetyl-CoA + Glyoxylate <=> (S)-Malate. (S)-Malate + CoA <=> Acetyl-CoA + H2O + Glyoxylate (R00472, EC 2.3.3.9). Catalysed by malate synthase: aceB (wcw_0718).
(6) (S)-Malate <=> Oxaloacetate. (S)-Malate + NAD+ <=> Oxaloacetate + NADH + H+ (R00342, EC 1.1.1.37). Catalysed by malate dehydrogenase: mdh (wcw_1241).

## Reaction sequence 3
(1) Dimethylallyl diphosphate + Isopentenyl diphosphate <=> Geranyl diphosphate. Dimethylallyl diphosphate + Isopentenyl diphosphate <=> Diphosphate + Geranyl diphosphate (R01658, EC 2.5.1.1). Catalysed by geranylgeranyl diphosphate synthase, type II: ispA (wcw_0012), crtE (wcw_1169).
(2) Geranyl diphosphate + Isopentenyl diphosphate <=> trans,trans-Farnesyl diphosphate. Geranyl diphosphate + Isopentenyl diphosphate <=> Diphosphate + trans,trans-Farnesyl diphosphate (R02003, EC 2.5.1.10). Catalysed by geranylgeranyl diphosphate synthase, type II: ispA, crtE.
(3) trans,trans-Farnesyl diphosphate + Isopentenyl diphosphate <=> Geranylgeranyl diphosphate. trans,trans-Farnesyl diphosphate + Isopentenyl diphosphate <=> Diphosphate + Geranylgeranyl diphosphate (R02061, EC 2.5.1.29). Catalysed by geranylgeranyl diphosphate synthase, type II: ispA, crtE.

## Reaction sequence 4 (genes listed for only part of it)
(1) L-Glutamate <=> L-Glutamyl-tRNA(Glu). tRNA(Glu) + L-Glutamate + ATP <=> L-Glutamyl-tRNA(Glu) + Diphosphate + AMP (R05578, EC 6.1.1.17). Catalysed by glutamyl-tRNA synthetase: gltX (wcw_1685).
(2) L-Glutamyl-tRNA(Glu) <=> (S)-4-Amino-5-oxopentanoate. L-Glutamyl-tRNA(Glu) + NADPH + H+ <=> (S)-4-Amino-5-oxopentanoate + tRNA(Glu) + NADP+ (R04109, EC 1.2.1.70). Catalysed by glutamyl-tRNA reductase: hemA (wcw_1564).
(3) (S)-4-Amino-5-oxopentanoate <=> 5-Aminolevulinate. 5-Aminolevulinate <=> (S)-4-Amino-5-oxopentanoate (R02272, EC 5.4.3.8). Catalysed by glutamate-1-semialdehyde 2,1-aminomutase: hemL (wcw_1214).
(4) 5-Aminolevulinate <=> Porphobilinogen. 2 5-Aminolevulinate <=> Porphobilinogen + 2 H2O (R00036, EC 4.2.1.24). Catalysed by porphobilinogen synthase: hemB (wcw_0038).
(5) Porphobilinogen <=> Hydroxymethylbilane. 4 Porphobilinogen + H2O <=> Hydroxymethylbilane + 4 Ammonia (R00084, EC 2.5.1.61). Catalysed by hydroxymethylbilane synthase: hemCD (wcw_0250).
(6) Hydroxymethylbilane <=> Uroporphyrinogen III. Reaction R03165. No gene is listed for this step.
(7) Uroporphyrinogen III <=> Coproporphyrinogen III. Uroporphyrinogen III <=> Coproporphyrinogen III + 4 CO2 (R03197, EC 4.1.1.37). Catalysed by uroporphyrinogen decarboxylase: hemE (wcw_0240).
(8) Coproporphyrinogen III <=> Protoporphyrinogen IX. Coproporphyrinogen III + Oxygen <=> Protoporphyrinogen IX + 2 CO2 + 2 H2O (R03220, EC 1.3.3.3). Catalysed by coproporphyrinogen III oxidase: hemF (wcw_1767).
(9) Protoporphyrinogen IX <=> Protoporphyrin. Protoporphyrinogen IX + 3 Oxygen <=> Protoporphyrin + 3 Hydrogen peroxide (R03222, EC 1.3.3.4). Catalysed by protoporphyrinogen/coproporphyrinogen III oxidase: hemY (wcw_0241).
(10) Protoporphyrin <=> Heme. Protoporphyrin + Fe2+ <=> Heme + 2 H+ (R00310, EC 4.98.1.1). Catalysed by protoporphyrin/coproporphyrin ferrochelatase: hemH (wcw_1455).

## Reaction sequence 5 (genes listed for only part of it)
(1) GTP <=> 2,5-Diamino-6-(5-phospho-D-ribosylamino)pyrimidin-4(3H)-one. GTP + 4 H2O <=> Formate + 2,5-Diamino-6-(5-phospho-D-ribosylamino)pyrimidin-4(3H)-one + 2 Orthophosphate (R00425, EC 3.5.4.25). Catalysed by 3,4-dihydroxy 2-butanone 4-phosphate synthase / GTP cyclohydrolase II: ribA (wcw_1085).
(2) 2,5-Diamino-6-(5-phospho-D-ribosylamino)pyrimidin-4(3H)-one <=> 5-Amino-6-(5'-phosphoribosylamino)uracil. 2,5-Diamino-6-(5-phospho-D-ribosylamino)pyrimidin-4(3H)-one + H2O <=> 5-Amino-6-(5'-phosphoribosylamino)uracil + Ammonia (R03459, EC 3.5.4.26). Catalysed by diaminohydroxyphosphoribosylaminopyrimidine deaminase / 5-amino-6-(5-phosphoribosylamino)uracil reductase: ribD (wcw_1063).
(3) 5-Amino-6-(5'-phosphoribosylamino)uracil <=> 5-Amino-6-(5'-phospho-D-ribitylamino)uracil. 5-Amino-6-(5'-phospho-D-ribitylamino)uracil + NADP+ <=> 5-Amino-6-(5'-phosphoribosylamino)uracil + NADPH + H+ (R03458, EC 1.1.1.193). Catalysed by diaminohydroxyphosphoribosylaminopyrimidine deaminase / 5-amino-6-(5-phosphoribosylamino)uracil reductase: ribD.
(4) 5-Amino-6-(5'-phospho-D-ribitylamino)uracil <=> 5-Amino-6-(1-D-ribitylamino)uracil. Reaction R07280. No gene is listed for this step.
(5) New starting compound: D-Ribulose 5-phosphate <=> L-3,4-Dihydroxybutan-2-one 4-phosphate. D-Ribulose 5-phosphate <=> L-3,4-Dihydroxybutan-2-one 4-phosphate + Formate (R07281, EC 4.1.99.12). Catalysed by 3,4-dihydroxy 2-butanone 4-phosphate synthase / GTP cyclohydrolase II: ribA.
(6) 5-Amino-6-(1-D-ribitylamino)uracil + L-3,4-Dihydroxybutan-2-one 4-phosphate <=> 6,7-Dimethyl-8-(D-ribityl)lumazine. 5-Amino-6-(1-D-ribitylamino)uracil + L-3,4-Dihydroxybutan-2-one 4-phosphate <=> 6,7-Dimethyl-8-(D-ribityl)lumazine + 2 H2O + Orthophosphate (R04457, EC 2.5.1.78). Catalysed by 6,7-dimethyl-8-ribityllumazine synthase: ribH (wcw_1084).
(7) 6,7-Dimethyl-8-(D-ribityl)lumazine <=> Riboflavin. 2 6,7-Dimethyl-8-(D-ribityl)lumazine <=> Riboflavin + 5-Amino-6-(1-D-ribitylamino)uracil (R00066, EC 2.5.1.9). Catalysed by riboflavin synthase: ribC (wcw_0731).
(8) Riboflavin <=> FMN. ATP + Riboflavin <=> ADP + FMN (R00549, EC 2.7.1.26). Catalysed by riboflavin kinase / FMN adenylyltransferase: ribF (wcw_0855).
(9) FMN <=> FAD. ATP + FMN <=> Diphosphate + FAD (R00161, EC 2.7.7.2). Catalysed by riboflavin kinase / FMN adenylyltransferase: ribF.

## Reaction sequence 6 (genes listed for only part of it)
(1) Chorismate <=> Isochorismate (R01717, EC 5.4.4.2). Catalysed by menaquinone-specific isochorismate synthase: menF (wcw_1016).
(2) Isochorismate <=> 2-Succinyl-5-enolpyruvyl-6-hydroxy-3-cyclohexene-1-carboxylate. Isochorismate + 2-Oxoglutarate <=> 2-Succinyl-5-enolpyruvyl-6-hydroxy-3-cyclohexene-1-carboxylate + CO2 (R08165, EC 2.2.1.9). Catalysed by 2-succinyl-5-enolpyruvyl-6-hydroxy-3-cyclohexene-1-carboxylate synthase: menD3 (wcw_1025).
(3) 2-Succinyl-5-enolpyruvyl-6-hydroxy-3-cyclohexene-1-carboxylate <=> (1R,6R)-6-Hydroxy-2-succinylcyclohexa-2,4-diene-1-carboxylate. 2-Succinyl-5-enolpyruvyl-6-hydroxy-3-cyclohexene-1-carboxylate <=> (1R,6R)-6-Hydroxy-2-succinylcyclohexa-2,4-diene-1-carboxylate + Pyruvate (R08166, EC 4.2.99.20). Catalysed by 2-succinyl-6-hydroxy-2,4-cyclohexadiene-1-carboxylate synthase: wcw_1199.
(4) (1R,6R)-6-Hydroxy-2-succinylcyclohexa-2,4-diene-1-carboxylate <=> 2-Succinylbenzoate. Reaction R04031. No gene is listed for this step.
(5) 2-Succinylbenzoate <=> 2-Succinylbenzoyl-CoA. ATP + 2-Succinylbenzoate + CoA <=> AMP + Diphosphate + 2-Succinylbenzoyl-CoA (R04030, EC 6.2.1.26). Catalysed by o-succinylbenzoate---CoA ligase: menE (wcw_1030).
(6) 2-Succinylbenzoyl-CoA <=> 1,4-Dihydroxy-2-naphthoyl-CoA. 2-Succinylbenzoyl-CoA <=> 1,4-Dihydroxy-2-naphthoyl-CoA + H2O (R07263, EC 4.1.3.36). Catalysed by naphthoate synthase: menB (wcw_1027).
(7) 1,4-Dihydroxy-2-naphthoyl-CoA <=> 1,4-Dihydroxy-2-naphthoate. 1,4-Dihydroxy-2-naphthoyl-CoA + H2O <=> 1,4-Dihydroxy-2-naphthoate + CoA (R07262, EC 3.1.2.28). Catalysed by 1,4-dihydroxy-2-naphthoyl-CoA hydrolase: wcw_0460; 1,4-dihydroxy-2-naphthoyl-CoA hydrolase: wcw_0197.
(8) 1,4-Dihydroxy-2-naphthoate + all-trans-Polyprenyl diphosphate <=> Demethylmenaquinol. all-trans-Polyprenyl diphosphate + 1,4-Dihydroxy-2-naphthoate <=> Demethylmenaquinol + Diphosphate + CO2 (R10757, EC 2.5.1.74). Catalysed by 1,4-dihydroxy-2-naphthoate polyprenyltransferase: menA (wcw_1028).
(9) Demethylmenaquinol <=> Menaquinol. Demethylmenaquinol + S-Adenosyl-L-methionine <=> Menaquinol + S-Adenosyl-L-homocysteine (R09736, EC 2.1.1.163). Catalysed by demethylmenaquinone methyltransferase / 2-methoxy-6-polyprenyl-1,4-benzoquinol methylase: menG (wcw_1033).

## Reaction sequence 7 (genes listed for only part of it)
(1) L-Aspartate <=> 4-Phospho-L-aspartate. ATP + L-Aspartate <=> ADP + 4-Phospho-L-aspartate (R00480, EC 2.7.2.4). Catalysed by aspartate kinase: lysC (wcw_0862).
(2) 4-Phospho-L-aspartate <=> L-Aspartate 4-semialdehyde. L-Aspartate 4-semialdehyde + Orthophosphate + NADP+ <=> 4-Phospho-L-aspartate + NADPH + H+ (R02291, EC 1.2.1.11). Catalysed by aspartate-semialdehyde dehydrogenase: asd (wcw_0973).
(3) L-Aspartate 4-semialdehyde <=> (2S,4S)-4-Hydroxy-2,3,4,5-tetrahydrodipicolinate. L-Aspartate 4-semialdehyde + Pyruvate <=> (2S,4S)-4-Hydroxy-2,3,4,5-tetrahydrodipicolinate + H2O (R10147, EC 4.3.3.7). Catalysed by 4-hydroxy-tetrahydrodipicolinate synthase: dapA (wcw_0765).
(4) (2S,4S)-4-Hydroxy-2,3,4,5-tetrahydrodipicolinate <=> 2,3,4,5-Tetrahydrodipicolinate. 2,3,4,5-Tetrahydrodipicolinate + NAD+ + H2O <=> (2S,4S)-4-Hydroxy-2,3,4,5-tetrahydrodipicolinate + NADH + H+ (R04198, EC 1.17.1.8). Catalysed by 4-hydroxy-tetrahydrodipicolinate reductase: dapB (wcw_0766). Alternatively: 2,3,4,5-Tetrahydrodipicolinate + NADP+ + H2O <=> (2S,4S)-4-Hydroxy-2,3,4,5-tetrahydrodipicolinate + NADPH + H+ (R04199, EC 1.17.1.8). Catalysed by 4-hydroxy-tetrahydrodipicolinate reductase: dapB.
(5) 2,3,4,5-Tetrahydrodipicolinate <=> LL-2,6-Diaminoheptanedioate. LL-2,6-Diaminoheptanedioate + 2-Oxoglutarate <=> 2,3,4,5-Tetrahydrodipicolinate + L-Glutamate + H2O (R07613, EC 2.6.1.83). Catalysed by LL-diaminopimelate aminotransferase: aspC3 (wcw_0764).
(6) LL-2,6-Diaminoheptanedioate <=> meso-2,6-Diaminoheptanedioate (R02735, EC 5.1.1.7). Catalysed by diaminopimelate epimerase: dapF (wcw_1459).
(7) meso-2,6-Diaminoheptanedioate <=> L-Lysine. Reaction R00451. No gene is listed for this step.

## Reaction sequence 8 (genes listed for only part of it)
(1) Acetyl-CoA <=> Acetoacetyl-CoA. 2 Acetyl-CoA <=> CoA + Acetoacetyl-CoA (R00238, EC 2.3.1.16, 2.3.1.9). Catalysed by acetyl-CoA C-acetyltransferase: wcw_1471; acetyl-CoA acyltransferase: fadA (wcw_1275).
(2) Acetoacetyl-CoA + Acetyl-CoA <=> (S)-3-Hydroxy-3-methylglutaryl-CoA. (S)-3-Hydroxy-3-methylglutaryl-CoA + CoA <=> Acetyl-CoA + H2O + Acetoacetyl-CoA (R01978, EC 2.3.3.10). Catalysed by hydroxymethylglutaryl-CoA synthase: wcw_1115.
(3) (S)-3-Hydroxy-3-methylglutaryl-CoA <=> (R)-Mevalonate. Reaction R02082. No gene is listed for this step.
(4) (R)-Mevalonate <=> (R)-5-Phosphomevalonate. ATP + (R)-Mevalonate <=> ADP + (R)-5-Phosphomevalonate (R02245, EC 2.7.1.36). Catalysed by mevalonate kinase: wcw_1120.
(5) (R)-5-Phosphomevalonate <=> (R)-5-Diphosphomevalonate. ATP + (R)-5-Phosphomevalonate <=> ADP + (R)-5-Diphosphomevalonate (R03245, EC 2.7.4.2). Catalysed by phosphomevalonate kinase: mvaK2 (wcw_1119).
(6) (R)-5-Diphosphomevalonate <=> Isopentenyl diphosphate. ATP + (R)-5-Diphosphomevalonate <=> ADP + Orthophosphate + Isopentenyl diphosphate + CO2 (R01121, EC 4.1.1.33). Catalysed by diphosphomevalonate decarboxylase: wcw_1118.
(7) Isopentenyl diphosphate <=> Dimethylallyl diphosphate (R01123, EC 5.3.3.2). Catalysed by isopentenyl-diphosphate Delta-isomerase: fni (wcw_1116).

## Further reactions
* 5-Dehydroavenasterol <=> Isofucosterol (R07487, EC 1.3.1.21). Catalysed by 7-dehydrocholesterol reductase: dhcr7 (wcw_1842).
* 5-Dehydroepisterol <=> 24-Methylenecholesterol (R07492, EC 1.3.1.21). Catalysed by 7-dehydrocholesterol reductase: dhcr7.
* 3-Oxo-OPC8-CoA <=> OPC6-CoA. OPC6-CoA + Acetyl-CoA <=> CoA + 3-Oxo-OPC8-CoA (R07891, EC 2.3.1.16). Catalysed by acetyl-CoA acyltransferase: fadA.
* 3-Oxo-OPC6-CoA <=> OPC4-CoA. OPC4-CoA + Acetyl-CoA <=> CoA + 3-Oxo-OPC6-CoA (R07895, EC 2.3.1.16). Catalysed by acetyl-CoA acyltransferase: fadA.
* 3-Oxo-OPC4-CoA <=> (+)-7-Isojasmonic acid CoA. (+)-7-Isojasmonic acid CoA + Acetyl-CoA <=> CoA + 3-Oxo-OPC4-CoA (R07899, EC 2.3.1.16). Catalysed by acetyl-CoA acyltransferase: fadA.
* (S)-3-Hydroxy-3-methylglutaryl-CoA <=> (R)-Mevalonate. (R)-Mevalonate + CoA + 2 NAD+ <=> (S)-3-Hydroxy-3-methylglutaryl-CoA + 2 NADH + 2 H+ (R02081, EC 1.1.1.88). Catalysed by hydroxymethylglutaryl-CoA reductase: mvaA (wcw_1117).
* Hydrogen peroxide <=> Oxygen. 2 Hydrogen peroxide <=> Oxygen + 2 H2O (R00009, EC 1.11.1.6). Catalysed by catalase: katA (wcw_0655).
* Glycine <=> L-Serine. 5,10-Methylenetetrahydrofolate + Glycine + H2O <=> Tetrahydrofolate + L-Serine (R00945, EC 2.1.2.1). Catalysed by glycine hydroxymethyltransferase: glyA (wcw_1457).
* Glycine <=> Ammonia. Glycine + Tetrahydrofolate + NAD+ <=> 5,10-Methylenetetrahydrofolate + Ammonia + CO2 + NADH + H+ (R01221, EC 1.4.1.27). Catalysed by glycine cleavage system P protein (glycine dehydrogenase) subunit 1: gcvPA (wcw_0265); glycine cleavage system P protein (glycine dehydrogenase) subunit 2: gcvPB (wcw_0266); dihydrolipoyl dehydrogenase: lpdA1 (wcw_0100), lpdA2 (wcw_0999); glycine cleavage system T protein (aminomethyltransferase): gcvT (wcw_0263); glycine cleavage system H protein: gcvH (wcw_0264).
* 2-Methoxy-6-all-trans-polyprenyl-1,4-benzoquinol <=> 5-Methoxy-2-methyl-3-(all-trans-polyprenyl)benzene-1,4-diol. S-Adenosyl-L-methionine + 2-Methoxy-6-all-trans-polyprenyl-1,4-benzoquinol <=> S-Adenosyl-L-homocysteine + 5-Methoxy-2-methyl-3-(all-trans-polyprenyl)benzene-1,4-diol (R09737, EC 2.1.1.201). Catalysed by demethylmenaquinone methyltransferase / 2-methoxy-6-polyprenyl-1,4-benzoquinol methylase: menG.
* D-Mannose 6-phosphate <=> D-Mannose 1-phosphate (R01818, EC 5.4.2.8). Catalysed by phosphomannomutase: pgm (wcw_1408).
* D-Mannose 1-phosphate <=> GDP-mannose. GTP + D-Mannose 1-phosphate <=> Diphosphate + GDP-mannose (R00885, EC 2.7.7.13). Catalysed by mannose-1-phosphate guanylyltransferase: manC (wcw_0030).
* 2-Phospho-4-(cytidine 5'-diphospho)-2-C-methyl-D-erythritol <=> 2-C-Methyl-D-erythritol 2,4-cyclodiphosphate. 2-Phospho-4-(cytidine 5'-diphospho)-2-C-methyl-D-erythritol <=> 2-C-Methyl-D-erythritol 2,4-cyclodiphosphate + CMP (R05637, EC 4.6.1.12). Catalysed by 2-C-methyl-D-erythritol 2,4-cyclodiphosphate synthase: ispF (wcw_0321).
* Anthraniloyl-CoA <=> 2-Methylquinolin-4-ol. Anthraniloyl-CoA + 2 Malonyl-CoA <=> 2-Methylquinolin-4-ol + 3 CO2 + 3 CoA (R12049, EC 2.3.1.-). Catalysed by acyl carrier protein: acpP (wcw_1186).
* L-Methionine <=> S-Adenosyl-L-methionine. Orthophosphate + Diphosphate + S-Adenosyl-L-methionine <=> ATP + L-Methionine + H2O (R00177, EC 2.5.1.6). Catalysed by S-adenosylmethionine synthetase: metK (wcw_0127).
* Amylose <=> Starch (R02110, EC 2.4.1.18). Catalysed by 1,4-alpha-glucan branching enzyme: wcw_0437, glgB (wcw_1881).
* Starch <=> Maltodextrin. Starch + n H2O <=> (n+1) Maltodextrin (R11261, EC 3.2.1.68). Catalysed by isoamylase: glgX (wcw_1904).
* Ammonia <=> L-Glutamine. ATP + L-Glutamate + Ammonia <=> ADP + Orthophosphate + L-Glutamine (R00253, EC 6.3.1.2). Catalysed by glutamine synthetase: glnA (wcw_1377).
* L-Glutamine <=> Carbamoyl phosphate. 2 ATP + L-Glutamine + HCO3- + H2O <=> 2 ADP + Orthophosphate + L-Glutamate + Carbamoyl phosphate (R00575, EC 6.3.5.5). Catalysed by carbamoyl-phosphate synthase large subunit: carB (wcw_0977).
* dTDP-4-oxo-6-deoxy-D-glucose <=> dTDP-4-dehydro-beta-L-rhamnose (R06514, EC 5.1.3.13). Catalysed by dTDP-4-dehydrorhamnose 3,5-epimerase: rmlC (wcw_0068).
* Phenylpyruvate <=> L-Phenylalanine. L-Phenylalanine + 2-Oxoglutarate <=> Phenylpyruvate + L-Glutamate (R00694, EC 2.6.1.1). Catalysed by aspartate aminotransferase: aspC1 (wcw_0078).
* trans,trans-Farnesyl diphosphate <=> di-trans,poly-cis-Undecaprenyl diphosphate. trans,trans-Farnesyl diphosphate + 8 Isopentenyl diphosphate <=> di-trans,poly-cis-Undecaprenyl diphosphate + 8 Diphosphate (R06447, EC 2.5.1.31). Catalysed by undecaprenyl diphosphate synthase: uppS (wcw_0314).
* Acyl-carrier protein + Malonyl-CoA <=> Malonyl-[acyl-carrier protein]. Malonyl-CoA + Acyl-carrier protein <=> CoA + Malonyl-[acyl-carrier protein] (R01626, EC 2.3.1.39). Catalysed by [acyl-carrier-protein] S-malonyltransferase: fabD (wcw_1188).
* Acetyl-CoA <=> Malonyl-CoA. ATP + Acetyl-CoA + HCO3- <=> ADP + Orthophosphate + Malonyl-CoA (R00742, EC 6.4.1.2). Catalysed by acetyl-CoA carboxylase, biotin carboxylase subunit: accC (wcw_0869); acetyl-CoA carboxylase carboxyl transferase subunit alpha: accA (wcw_1331); acetyl-CoA carboxylase carboxyl transferase subunit beta: accD (wcw_0248); acetyl-CoA carboxylase biotin carboxyl carrier protein: accB (wcw_0868).
* Acetate <=> Acetyl-CoA. ATP + Acetate + CoA <=> AMP + Diphosphate + Acetyl-CoA (R00235, EC 6.2.1.1). Catalysed by acetyl-CoA synthetase: acs (wcw_1064).
* Propanoyl-CoA + Acetyl-CoA <=> 2-Methylacetoacetyl-CoA. Propanoyl-CoA + Acetyl-CoA <=> CoA + 2-Methylacetoacetyl-CoA (R00927, EC 2.3.1.16). Catalysed by acetyl-CoA acyltransferase: fadA.
* Malonyl-CoA <=> Dodecanoyl-[acyl-carrier protein]. Malonyl-CoA + Acetyl-CoA <=> Dodecanoyl-[acyl-carrier protein] (R11671). Catalysed by 3-oxoacyl-[acyl-carrier protein] reductase: wcw_0639, fabG (wcw_1187); enoyl-[acyl-carrier protein] reductase I: fabI (wcw_0642); [acyl-carrier-protein] S-malonyltransferase: fabD.
* L-Aspartate <=> Oxaloacetate. L-Aspartate + 2-Oxoglutarate <=> Oxaloacetate + L-Glutamate (R00355, EC 2.6.1.1). Catalysed by aspartate aminotransferase: aspC1.
* Pyruvate <=> Phosphoenolpyruvate. ATP + Pyruvate <=> ADP + Phosphoenolpyruvate (R00200, EC 2.7.1.40). Catalysed by pyruvate kinase: pyk (wcw_1283).
* Pyruvate <=> Acetyl-CoA. Pyruvate + CoA + NAD+ <=> Acetyl-CoA + CO2 + NADH + H+ (R00209, EC 1.2.1.104). Catalysed by pyruvate dehydrogenase E1 component subunit alpha: pdhA1 (wcw_0464), pdhA2 (wcw_1203); pyruvate dehydrogenase E1 component subunit beta: pdhB1 (wcw_0465), pdhB2 (wcw_1202); dihydrolipoyl dehydrogenase: lpdA1, lpdA2; pyruvate dehydrogenase E2 component (dihydrolipoyllysine-residue acetyltransferase): pdhC1 (wcw_0466), pdhC2 (wcw_1201).
* Oxaloacetate <=> Phosphoenolpyruvate. GTP + Oxaloacetate <=> GDP + Phosphoenolpyruvate + CO2 (R00431, EC 4.1.1.32). Catalysed by phosphoenolpyruvate carboxykinase (GTP): pck (wcw_1593).
* Oxaloacetate <=> Phosphoenolpyruvate. ITP + Oxaloacetate <=> IDP + Phosphoenolpyruvate + CO2 (R00726, EC 4.1.1.32). Catalysed by phosphoenolpyruvate carboxykinase (GTP): pck.
* L-Tyrosine <=> 3-(4-Hydroxyphenyl)pyruvate. L-Tyrosine + 2-Oxoglutarate <=> 3-(4-Hydroxyphenyl)pyruvate + L-Glutamate (R00734, EC 2.6.1.1). Catalysed by aspartate aminotransferase: aspC1.

The pathway described above: Biosynthesis of secondary metabolites - Waddlia chondrophila
KEGG pathway wch01110
Class: Pathway map
